One subsystem of bin18.mdl (vicru93/Community-scale-metabolic-modelling-in-AD), a genome-scale metabolic model of an organism or community that the file does not name: 6 reactions and 24 genes.
The model file names no subsystems; reactions are grouped by the subsystem or pathway that their identifiers have in BiGG, VMH, KEGG or MetaCyc, so a group may be only a fragment of its pathway.

- ATP + Pyruvate + H2CO3 <-> ADP + Phosphate + Oxaloacetate + H+ in the cytosol. Pyruvate:carbon-dioxide ligase (ADP-forming) (EC 6.4.1.1), encoded by bin18.fa_assembly.RAST.CDS.274 and bin18.fa_assembly.RAST.CDS.274_mRNA.
- NAD + L-Malate <-> NADH + Oxaloacetate + H+ in the cytosol. (S)-malate:NAD+ oxidoreductase (EC 1.1.1.299, 1.1.1.37), encoded by bin18.fa_assembly.RAST.CDS.1152_mRNA and bin18.fa_assembly.RAST.CDS.1152.
- H2O + Acetyl-CoA + Oxaloacetate -> CoA + H+ + Citrate in the cytosol. acetyl-CoA:oxaloacetate C-acetyltransferase (thioester-hydrolysing) (EC 2.3.3.16, 4.1.3.7, 2.3.3.1, 2.3.3.3), encoded by bin18.fa_assembly.RAST.CDS.2017 and bin18.fa_assembly.RAST.CDS.219_mRNA and bin18.fa_assembly.RAST.CDS.219 and bin18.fa_assembly.RAST.CDS.2017_mRNA.
- ATP + CoA + Succinate <-> ADP + Phosphate + Succinyl-CoA in the cytosol. Succinate:CoA ligase (ADP-forming) (EC 6.2.1.5), encoded by bin18.fa_assembly.RAST.CDS.1394_mRNA and bin18.fa_assembly.RAST.CDS.687_mRNA and bin18.fa_assembly.RAST.CDS.687 and bin18.fa_assembly.RAST.CDS.1394.
- L-Malate <-> H2O + Fumarate in the cytosol. (S)-malate hydro-lyase (fumarate-forming) (EC 4.2.1.2), encoded by (bin18.fa_assembly.RAST.CDS.289 and bin18.fa_assembly.RAST.CDS.441) or (bin18.fa_assembly.RAST.CDS.2027 and bin18.fa_assembly.RAST.CDS.218).
- CoA + 2-Oxoglutarate + 2 Oxidizedferredoxin -> CO2 + H+ + Succinyl-CoA + 2 Reducedferredoxin in the cytosol. 2-oxoglutarate:ferredoxin oxidoreductase (decarboxylating) (EC 1.2.7.3), encoded by bin18.fa_assembly.RAST.CDS.685 and bin18.fa_assembly.RAST.CDS.645 and bin18.fa_assembly.RAST.CDS.643 and bin18.fa_assembly.RAST.CDS.646 and bin18.fa_assembly.RAST.CDS.684 and bin18.fa_assembly.RAST.CDS.644 and bin18.fa_assembly.RAST.CDS.642 and bin18.fa_assembly.RAST.CDS.686.

Subsystem: Citrate cycle (TCA cycle)